ADN salvage in Arabidopsis thaliana
Subsystem of ArabidopsisCoreModel (emilpaulitz/PCM), a genome-scale metabolic model of Arabidopsis thaliana. It holds 3 reactions and 8 genes.

1. ADN kinase, EC 2.7.1.20
   ATP + Adenosine -> ADP + H+ + Adenosine 5-phosphate  (cytosol)
   Genes: ADK1 [AT3G09820] or ADK2 [AT5G03300]
   KEGG R00185

2. ADN nucleosidase, EC 3.2.2.7
   H2O + Adenosine -> H+ + D-Ribose + Adenine  (cytosol)
   Genes: URH1 [AT2G36310]
   KEGG R01245

3. AD PRPP-transferase, EC 2.4.2.7
   Adenine + 5-Phosphoribosyl 1-pyrophosphate -> Diphosphate + Adenosine 5-phosphate  (cytosol)
   Genes: APT4 [AT4G12440] or APT5 [AT5G11160] or APT3 [AT4G22570] or APT1 [AT1G27450] or APT2 [AT1G80050]
   KEGG R00190